One subsystem of 762948.4 (emmamglass/ProbioticsAndWomensHealth), a genome-scale metabolic model of Rothia dentocariosa ATCC 17931: 12 reactions and 12 genes.
The model file names no subsystems; reactions are grouped by the subsystem or pathway that their identifiers have in BiGG, VMH, KEGG or MetaCyc, so a group may be only a fragment of its pathway.
The model names genes by KEGG entries, such as rdn:HMPREF0733_11408. These are probably homologs, not this organism's own genes.

1. Cdp-Me Kinase, EC 2.7.1.148
   4--cytidine5-diphospho-2-C-methyl-D-erythritol + ATP <-> 2-phospho-4--cytidine5-diphospho-2-C-methyl-D-erythritol + ADP + H+  (cytosol)
   Genes: rdn:HMPREF0733_11408

2. 2-C-methyl-D-erythritol 2,4-cyclodiphosphate synthase, EC 4.6.1.12
   2-C-methyl-D-erythritol2-4-cyclodiphosphate + CMP -> 2-phospho-4--cytidine5-diphospho-2-C-methyl-D-erythritol  (cytosol)
   Genes: rdn:HMPREF0733_11268

3. (E)-4-hydroxy-3-methylbut-2-en-1-yl-diphosphate:oxidized ferredoxin, EC 1.17.7.1
   2 Reducedferredoxin + 2 H+ + 2-C-methyl-D-erythritol2-4-cyclodiphosphate <-> 2 Oxidizedferredoxin + H2O + 1-Hydroxy-2-methyl-2-butenyl 4-diphosphate  (cytosol)
   Genes: rdn:HMPREF0733_11542

4. (E)-4-hydroxy-3-methylbut-2-en-1-yl diphosphate reductase, EC 1.17.1.2
   1-Hydroxy-2-methyl-2-butenyl 4-diphosphate + NADH + H+ -> DMAPP + H2O + NAD  (cytosol)
   Genes: rdn:HMPREF0733_10200 or mtho:MOTHE_c13140 or sth:STH1670

5. (2E,6E)-farnesyl diphosphate synthetase, EC 2.5.1.1
   Isopentenyldiphosphate + DMAPP -> PPi + H+ + Geranyldiphosphate  (cytosol)
   Genes: rdn:HMPREF0733_11659

6. (2E,6E)-farnesyl diphosphate synthase, EC 2.5.1.10
   Geranyldiphosphate + Isopentenyldiphosphate -> Farnesyldiphosphate + PPi + H+  (cytosol)
   Genes: rdn:HMPREF0733_11659

7. Trans,Trans-Farnesyl-Diphosphate:Isopentenyl-Diphosphate Farnesyltranstransferase, EC 2.5.1.29
   Isopentenyldiphosphate + Farnesyldiphosphate -> Geranylgeranyl diphosphate + PPi + H+  (cytosol)
   Genes: rdn:HMPREF0733_11659

8. Heppp Synthase, EC 2.5.1.30
   4 Isopentenyldiphosphate + Farnesyldiphosphate -> all-trans-Heptaprenyl diphosphate + 4 PPi + 4 H+  (cytosol)
   Genes: rdn:HMPREF0733_10406

9. Z-farnesyl diphosphate synthase, EC 2.5.1.68
   Isopentenyldiphosphate + Geranyldiphosphate -> (2Z,6E)-Farnesyl diphosphate + PPi + H+  (cytosol)
   Genes: rdn:HMPREF0733_11386

10. (E)-4-hydroxy-3-methylbut-2-en-1-yl diphosphate reductase, EC 1.17.1.2
   NADPH + H+ + 1-Hydroxy-2-methyl-2-butenyl 4-diphosphate -> Isopentenyldiphosphate + H2O + NADP  (cytosol)
   Genes: rdn:HMPREF0733_10200 or mtho:MOTHE_c13140 or sth:STH1670

11. Di-Trans,Poly-Cis-Decaprenyl-Diphosphate:Isopentenyl-Diphosphate, EC 2.5.1.31
   trans,trans,cis-Geranylgeranyl diphosphate + 7 Isopentenyldiphosphate -> 7 PPi + 7 H+ + Bactoprenyl diphosphate  (cytosol)
   Genes: rdn:HMPREF0733_11919

12. 1-Deoxy-D-xylulose-5-phosphate isomeroreductase, EC 1.1.1.267
   2-C-methyl-D-erythritol4-phosphate + NADP <-> 1-deoxy-D-xylulose5-phosphate + NADPH + H+  (cytosol)
   Genes: psim:KR76_10670 or rdn:HMPREF0733_11540

Genes: rdn:HMPREF0733_10200, mtho:MOTHE_c13140, sth:STH1670, rdn:HMPREF0733_11408, rdn:HMPREF0733_11659, rdn:HMPREF0733_11386, rdn:HMPREF0733_11268, rdn:HMPREF0733_11542, rdn:HMPREF0733_10406, psim:KR76_10670, rdn:HMPREF0733_11540, rdn:HMPREF0733_11919

Subsystem: Terpenoid backbone biosynthesis